Organism: Homo sapiens
Category: Metabolic

Summary
A triglyceride (TG, triacylglycerol, TAG, or triacylglyceride) is an ester derived from glycerol and three fatty acids. Triglycerides are the main constituents of body fat in humans and other animals, as well as vegetable fat. They are also present in the blood to enable the bidirectional transference of adipose fat and blood glucose from the liver, and are a major component of human skin oils. (Wikipedia) De novo biosynthesis of triglycerides is also known as the phosphatidic acid pathway, and it is mainly associated with the liver and adipose tissue. All membrane-localized enzymes are coloured dark green in the image. First, dihydroxyacetone phosphate (or glycerone phosphate) from glycolysis is used by the cytosolic enzyme glycerol-3-phosphate dehydrogenase [NAD(+)] to synthesize sn-glycerol 3-phosphate. Second, the mitochondrial outer membrane enzyme glycerol-3-phosphate acyltransferase esterifies an acyl-group to the sn-1 position of sn-glycerol 3-phosphate to form 1-acyl-sn-glycerol 3-phosphate (lysophosphatidic acid or LPA). The next three steps are localized to the endoplasmic reticulum membrane. The enzyme 1-acyl-sn-glycerol-3-phosphate acyltransferase converts LPA into phosphatidic acid (1,2-diacyl-sn-glycerol 3-phosphate) by esterifying an acyl-group to the sn-2 position of the glycerol backbone. Next, magnesium-dependent phosphatidate phosphatase catalyzes the conversion of phosphatidic acid into diacylglycerol. Last, the enzyme diacylglycerol O-acyltransferase synthesizes triacylglycerol from diacylglycerol and a fatty acyl-CoA.

Steps
1. NADH + Dihydroxyacetone phosphate + Hydrogen Ion => NAD + Glycerol 3-phosphate; catalysed by Glycerol-3-phosphate dehydrogenase [NAD(+)], cytoplasmic (GPD1)
2. Isodocosanoyl-CoA + Glycerol 3-phosphate => Coenzyme A + LPA(i-22:0/0:0); catalysed by Glycerol-3-phosphate acyltransferase 1, mitochondrial (GPAM)
3. LPA(i-22:0/0:0) + Isodocosanoyl-CoA => Coenzyme A + PA(i-22:0/i-22:0); catalysed by 1-acyl-sn-glycerol-3-phosphate acyltransferase alpha (AGPAT1)
4. Water + PA(i-22:0/i-22:0) => DG(i-22:0/i-22:0/0:0) + Phosphate; catalysed by Phosphatidate phosphatase LPIN1 (LPIN1)
5. DG(i-22:0/i-22:0/0:0) + Isotetradecanoyl-CoA => Coenzyme A + TG(i-22:0/i-22:0/i-14:0); catalysed by Diacylglycerol O-acyltransferase 1 (DGAT1)

Linked pathways
Glycolysis via Dihydroxyacetone phosphate

Proteins
Glycerol-3-phosphate acyltransferase 1, mitochondrial (GPAM, Q9HCL2); Glycerol-3-phosphate dehydrogenase [NAD(+)], cytoplasmic (GPD1, P21695); 1-acyl-sn-glycerol-3-phosphate acyltransferase alpha (AGPAT1, Q99943); Diacylglycerol O-acyltransferase 1 (DGAT1, O75907); Phosphatidate phosphatase LPIN1 (LPIN1, Q14693)

Metabolites
Coenzyme A; DG(i-22:0/i-22:0/0:0); Dihydroxyacetone phosphate; Glycerol 3-phosphate; Hydrogen Ion; Isodocosanoyl-CoA; Isotetradecanoyl-CoA; LPA(i-22:0/0:0); NAD; NADH; PA(i-22:0/i-22:0); Phosphate; TG(i-22:0/i-22:0/i-14:0); Water

References
PMID 18238778, PMID 21873652, PMID 16214399, PMID 8944226, PMID 24549054, PMID 7772607, PMID 14702039, PMID 17974005

Pathway: De Novo Triacylglycerol Biosynthesis TG(i-22:0/i-22:0/i-14:0) (SMP0042411, PW043315)